guanosine ribonucleotides de novo biosynthesis in an organism or community that the file does not name
Subsystem of output_orthofinder_from_ec042 (PaulineGHG/aucomana), a genome-scale metabolic model of an organism or community that the file does not name. It holds 3 reactions and 3 genes.

reaction | equation | compartment | EC | gene rule | PMID
IMP-DEHYDROG-RXN: inosine-5'-monophosphate dehydrogenase | NAD+ + IMP + H2O <-> XMP + NADH + H+ | cytosol | - | ECIAI1_2560 | -
GMP-SYN-GLUT-RXN: GMP synthase [glutamine-hydrolyzing] | L-glutamine + XMP + H2O + ATP -> 2 H+ + L-glutamate + GMP + diphosphate + AMP | cytosol | - | ECIAI1_2559 | -
GUANYL-KIN-RXN: guanylate kinase | ATP + GMP <-> ADP + GDP | cytosol | - | ECIAI1_3820 | -

Genes: ECIAI1_2559, ECIAI1_3820, ECIAI1_2560